Purine metabolism in an organism or community that the file does not name
Subsystem of Model Exported from COBRA Toolbox (emilpaulitz/PCM), a genome-scale metabolic model of an organism or community that the file does not name. It holds 41 reactions and 68 genes.

1. 1-(5'-phosphoribosyl)-5-amino-4-(N-succinocarboxamide)-imidazole AMP-lyase, EC 4.3.2.2
   (2S)-2-[5-amino-1-(5-O-phosphonato-beta-D-ribosyl)imidazole-4-carboxamido]succinate → Fumarate + 5-amino-1-(5-phospho-D-ribosyl)imidazole-4-carboxamide  (chloroplast)

2. ATP:dAMP phosphotransferase, EC 2.7.4.3
   Adenosine 5-triphosphate + dAMP ⇌ Adenosine 5-diphosphate + dADP  (chloroplast)
   Genes: lcl_JACEGQ020000013.1_prot_KAH8490096.1_1159

3. ATP:AMP phosphotransferase, EC 2.7.4.3
   Adenosine 5-triphosphate + Adenosine 5-monophosphate ⇌ 2 Adenosine 5-diphosphate  (chloroplast)

4. ATP:nucleoside-diphosphate phosphotransferase, EC 2.7.4.6
   Adenosine 5-triphosphate + H+, proton + NDP ⇌ Adenosine 5-diphosphate + Nucleoside triphosphate  (chloroplast)
   Genes: H0E87_022232

5. ATP:IDP phosphotransferase, EC 2.7.4.6
   Adenosine 5-triphosphate + H+, proton + IDP ⇌ Adenosine 5-diphosphate + ITP  (chloroplast)
   Genes: H0E87_022232

6. ATP:dIDP phosphotransferase, EC 2.7.4.6
   Adenosine 5-triphosphate + H+, proton + dIDP ⇌ Adenosine 5-diphosphate + dITP  (chloroplast)
   Genes: H0E87_022232

7. ATP:GMP phosphotransferase, EC 2.7.4.8
   Adenosine 5-triphosphate + GMP ⇌ Adenosine 5-diphosphate + Guanosine diphosphate + 2 H+, proton  (chloroplast)
   Genes: H0E87_015192
   Note: Imported from aragem model, gpr from Uniprot

8. 1-(5-phospho-D-ribosyl)-5-amino-4-imidazolecarboxylate carboxy-lyase, EC 4.1.1.21
   H+, proton + 5-amino-1-(5-phosphonato-D-ribosyl)imidazolium-4-carboxylate ⇌ CO2, carbon dioxide + 5-Aminoimidazole ribonucleotide  (chloroplast)
   Genes: H0E87_023319 or H0E87_031102

9. ATP:adenylylsulfate 3'-phosphotransferase, EC 2.7.1.25
   Adenosine 5-triphosphate + 3 H+, proton + Adenosine 5-phosphosulfate → Adenosine 5-diphosphate + 3'-Phosphoadenylyl sulfate  (chloroplast)
   Genes: H0E87_001279
   Note: Imported from aragem model, gpr from Uniprot

10. ATP:dGDP phosphotransferase, EC 2.7.4.6
   Adenosine 5-triphosphate + H+, proton + dGDP → Adenosine 5-diphosphate + dGTP  (chloroplast)
   Genes: H0E87_022232

11. D-Ribose 1,5-phosphomutase, EC 5.4.2.2
   alpha-D-Ribose 1-phosphate ⇌ 2 H+, proton + D-Ribose 5-phosphate  (chloroplast)
   Genes: H0E87_021883 or H0E87_025406 or lcl_JACEGQ020000012.1_prot_KAH8492490.1_157 or lcl_JACEGQ020000015.1_prot_KAH8486384.1_194

12. IMP:NAD+ oxidoreductase, EC 1.1.1.205
   H2O, water + NAD+ + H+, proton + Inosine 5-Monophosphate ⇌ NADH + Xanthosine 5'-phosphate  (chloroplast)
   Note: Evidence and GPR from Uniprot or BRENDA

13. xanthosine-5'-phosphate:L-glutamine amido-ligase (AMP-forming), EC 6.3.5.2
   H2O, water + Adenosine 5-triphosphate + Glutamine + Xanthosine 5'-phosphate → Diphosphate, Pyrophosphate + Adenosine 5-monophosphate + Glutamate + 2 H+, proton + GMP  (chloroplast)
   Genes: lcl_JACEGQ020000003.1_prot_KAH8514055.1_1740
   Note: Evidence and GPR from Uniprot or BRENDA

14. AMP:diphosphate phospho-D-ribosyltransferase, EC 2.4.2.7
   Diphosphate, Pyrophosphate + Adenosine 5-monophosphate ⇌ 5-Phosphoribosyl 1-pyrophosphate + Adenine  (chloroplast)
   Genes: H0E87_023858

15. adenosine:phosphate alpha-D-ribosyltransferase, EC 2.4.2.1
   Orthophosphate + 2 H+, proton + Adenosine ⇌ Adenine + alpha-D-Ribose 1-phosphate  (chloroplast)
   Genes: Potri.001G272700 or Potri.015G038800 or Potri.006G095000 or Potri.005G239900 or Potri.003G126800 or Potri.012G047600 or Potri.001G464400 or Potri.002G167800 or Potri.016G107300 or Potri.009G040200 or Potri.001G104600 or Potri.003G125400 or Potri.016G109300 or Potri.001G272800 or Potri.001G106100 or Potri.011G162500 or Potri.016G033200 or Potri.001G246900 or Potri.009G067200 or Potri.014G094900 or Potri.002G021800 or Potri.009G067100 or Potri.006G035400
   Note: Evidence and GPR from Uniprot or BRENDA

16. 5-phosphoribosylamine:diphosphate phospho-alpha-D-ribosyltransferase (glutamate-amidating), EC 2.4.2.14
   Diphosphate, Pyrophosphate + Glutamate + 5-phospho-beta-D-ribosylaminium ⇌ H2O, water + Glutamine + 5-Phosphoribosyl 1-pyrophosphate  (chloroplast)
   Genes: H0E87_008242 or H0E87_017207 or lcl_JACEGQ020000004.1_prot_KAH8510620.1_794 or lcl_JACEGQ020000009.1_prot_KAH8498184.1_497

17. IMP 1,2-hydrolase (decyclizing), EC 3.5.4.10
   H2O, water + Inosine 5-Monophosphate ⇌ 5-Formamidoimidazole-4-carboxamide ribotide  (chloroplast)
   Genes: H0E87_019016 or lcl_JACEGQ020000010.1_prot_KAH8496054.1_1146 or lcl_JACEGQ020000010.1_prot_KAH8496055.1_1147 or lcl_JACEGQ020000010.1_prot_KAH8496056.1_1148

18. ATP pyrophosphohydrolase
   H2O, water + Adenosine 5-triphosphate → Diphosphate, Pyrophosphate + Adenosine 5-monophosphate + H+, proton  (chloroplast)

19. adenosine 5'-monophosphate phosphohydrolase, EC 3.1.3.5
   H2O, water + Adenosine 5-monophosphate → Orthophosphate + Adenosine  (chloroplast)
   Genes: lcl_JACEGQ020000010.1_prot_KAH8494981.1_73
   Note: Evidence and GPR from Uniprot or BRENDA

20. ATP:adenosine 5'-phosphotransferase, EC 2.7.1.20
   Adenosine 5-triphosphate + Adenosine → Adenosine 5-diphosphate + Adenosine 5-monophosphate + H+, proton  (chloroplast)
   Genes: lcl_JACEGQ020000004.1_prot_KAH8511363.1_1537 or lcl_JACEGQ020000004.1_prot_KAH8511364.1_1538 or lcl_JACEGQ020000004.1_prot_KAH8511365.1_1539 or lcl_JACEGQ020000004.1_prot_KAH8511366.1_1540 or lcl_JACEGQ020000017.1_prot_KAH8483220.1_298 or lcl_JACEGQ020000017.1_prot_KAH8483221.1_299
   Note: Evidence and GPR from Uniprot or BRENDA

21. AMP aminohydrolase, EC 3.5.4.17, 3.5.4.6
   H2O, water + Adenosine 5-monophosphate + H+, proton → Ammonia + Inosine 5-Monophosphate  (chloroplast)
   Genes: Potri.006G102000 or Potri.016G119300 or Potri.010G034800
   Note: Evidence and GPR from Uniprot or BRENDA

22. IMP_L-Aspartate ligase, EC 6.3.4.4
   Guanosine triphosphate + Aspartate + Inosine 5-Monophosphate → Orthophosphate + Guanosine diphosphate + 2 H+, proton + adenylo-succinate  (chloroplast)
   Genes: H0E87_026867 or lcl_JACEGQ020000016.1_prot_KAH8485233.1_621
   KEGG R01135

23. adenosine aminohydrolase, EC 3.5.4.4
   H2O, water + H+, proton + Adenosine → Ammonia + Inosine  (chloroplast)
   Genes: Potri.011G000100
   Note: Evidence and GPR from Uniprot or BRENDA

24. inosine:phosphate alpha-D-ribosyltransferase, EC 2.4.2.1
   Orthophosphate + 2 H+, proton + Inosine → alpha-D-Ribose 1-phosphate + Hypoxanthine  (chloroplast)
   Genes: Potri.001G272700 or Potri.015G038800 or Potri.006G095000 or Potri.005G239900 or Potri.003G126800 or Potri.012G047600 or Potri.001G464400 or Potri.002G167800 or Potri.016G107300 or Potri.009G040200 or Potri.001G104600 or Potri.003G125400 or Potri.016G109300 or Potri.001G272800 or Potri.001G106100 or Potri.011G162500 or Potri.016G033200 or Potri.001G246900 or Potri.009G067200 or Potri.014G094900 or Potri.002G021800 or Potri.009G067100 or Potri.006G035400
   Note: Evidence and GPR from Uniprot or BRENDA

25. inosine ribohydrolase, EC 3.2.2.1, 3.2.2.2
   H2O, water + Inosine → D-Ribose + Hypoxanthine  (chloroplast)
   Genes: Potri.007G144600 or Potri.013G028500 or Potri.010G027000 or Potri.008G197400 or Potri.008G197500
   Note: Evidence and GPR from Uniprot or BRENDA

26. (S)-ureidoglycolate amidohydrolase (decarboxylating), EC 3.5.1.116
   H2O, water + 2 H+, proton + (S)-Ureidoglycolate → CO2, carbon dioxide + 2 Ammonia + Glyoxylate  (chloroplast)
   Genes: Potri.010G076100
   Note: Evidence and GPR from Uniprot or BRENDA

27. guanosine:phosphate alpha-D-ribosyltransferase, EC 2.4.2.1, 2.4.2.15
   Orthophosphate + 2 H+, proton + Guanosine → alpha-D-Ribose 1-phosphate + Guanine  (chloroplast)
   Genes: Potri.001G272700 or Potri.015G038800 or Potri.006G095000 or Potri.005G239900 or Potri.003G126800 or Potri.012G047600 or Potri.001G464400 or Potri.002G167800 or Potri.016G107300 or Potri.009G040200 or Potri.001G104600 or Potri.003G125400 or Potri.016G109300 or Potri.001G272800 or Potri.001G106100 or Potri.011G162500 or Potri.016G033200 or Potri.001G246900 or Potri.009G067200 or Potri.014G094900 or Potri.002G021800 or Potri.009G067100 or Potri.006G035400
   Note: Evidence and GPR from Uniprot or BRENDA

28. allantoate amidinohydrolase (decarboxylating), EC 3.5.3.9
   H2O, water + H+, proton + Allantoate → CO2, carbon dioxide + Ammonia + (S)-Ureidoglycine  (chloroplast)
   Genes: Potri.001G160100
   Note: Evidence and GPR from Uniprot or BRENDA

29. ureidoglycine aminohydrolase;, EC 3.5.3.26
   H2O, water + H+, proton + (S)-Ureidoglycine → Ammonia + (S)-Ureidoglycolate  (chloroplast)
   Genes: Potri.001G150800 or Potri.003G083600
   Note: Evidence and GPR from Uniprot or BRENDA

30. ATP:guanosine 5'-phosphotransferase, EC 2.7.1.73
   Adenosine 5-triphosphate + H+, proton + Guanosine → Adenosine 5-diphosphate + GMP  (chloroplast)
   Note: Evidence and GPR from Uniprot or BRENDA

31. guanosine 5'-monophosphate phosphohydrolase, EC 3.1.3.5
   H2O, water + GMP → Orthophosphate + 2 H+, proton + Guanosine  (chloroplast)
   Genes: lcl_JACEGQ020000010.1_prot_KAH8494981.1_73
   Note: Evidence and GPR from Uniprot or BRENDA

32. N6-(1,2-dicarboxyethyl)AMP AMP-lyase (fumarate-forming), EC 4.3.2.2
   adenylo-succinate → Adenosine 5-monophosphate + Fumarate  (chloroplast)

33. ATP:GDP phosphotransferase, EC 2.7.4.6
   Adenosine 5-triphosphate + Guanosine diphosphate → Adenosine 5-diphosphate + Guanosine triphosphate  (chloroplast)
   Genes: H0E87_022232

34. inosine 5'-monophosphate phosphohydrolase, EC 3.1.3.5, 3.1.3.99
   H2O, water + Inosine 5-Monophosphate → Orthophosphate + Inosine  (chloroplast)
   Genes: lcl_JACEGQ020000010.1_prot_KAH8494981.1_73
   Note: Evidence and GPR from Uniprot or BRENDA

35. ADP-ribose ribophosphohydrolase, EC 3.6.1.13, 3.6.1.21, 3.6.1.53
   H2O, water + ADP-ribose → Adenosine 5-monophosphate + 4 H+, proton + D-Ribose 5-phosphate  (chloroplast)
   Genes: lcl_JACEGQ020000003.1_prot_KAH8513533.1_1218
   Note: Imported from aragem model, gpr from Uniprot

36. rxn01375, EC 3.6.1.21
   H2O, water + ADP-ribose → Adenosine 5-monophosphate + 2 H+, proton + alpha-D-Ribose 1-phosphate  (chloroplast)
   Genes: lcl_JACEGQ020000003.1_prot_KAH8513533.1_1218
   Note: Imported from aragem model, gpr from Uniprot

37. xanthosine 5'-phosphate phosphohydrolase, EC 3.1.3.5
   H2O, water + Xanthosine 5'-phosphate → Orthophosphate + 2 H+, proton + Xanthosine  (chloroplast)
   Genes: lcl_JACEGQ020000010.1_prot_KAH8494981.1_73
   Note: Evidence and GPR from Uniprot or BRENDA

38. (S)-allantoin amidohydrolase, EC 3.5.2.5
   H2O, water + (S)-Allantoin → Allantoate  (chloroplast)
   Genes: Potri.004G041800 or Potri.011G051100
   Note: Evidence and GPR from Uniprot or BRENDA

39. allantoate amidinohydrolase, EC 3.5.3.4
   H2O, water + Allantoate → Urea + (S)-Ureidoglycolate  (chloroplast)
   Note: Evidence and GPR from Uniprot or BRENDA

40. xanthosine-5'-phosphate:ammonia ligase (AMP-forming), EC 6.3.5.2
   Adenosine 5-triphosphate + Ammonia + Xanthosine 5'-phosphate → Diphosphate, Pyrophosphate + Adenosine 5-monophosphate + 2 H+, proton + GMP  (chloroplast)
   Note: Evidence and GPR from Uniprot or BRENDA

41. ATP:dADP phosphotransferase, EC 2.7.4.6
   Adenosine 5-triphosphate + dADP → Adenosine 5-diphosphate + dATP  (chloroplast)
   Genes: H0E87_022232